Phenylalanine, tyrosine and tryptophan biosynthesis - Phocaeicola dorei HS1_L_3_B_079
KEGG pathway bdh00400
Organism: Phocaeicola dorei HS1_L_3_B_079 (Prokaryotes > Bacteria > Bacteroidota > Phocaeicola)
Genes are placed on KEGG's reference pathway by orthology. The organism may not use every step.
Class: Metabolism > Amino acid metabolism

[Tryptophan biosynthesis, chorismate => tryptophan (module M00023, complete in this genome)]
1) Chorismate => Anthranilate. Chorismate + Ammonia <=> Anthranilate + Pyruvate + H2O (R00985, EC 4.1.3.27). Catalysed by anthranilate synthase component I: GV66_21740; anthranilate synthase component II: GV66_21745. Alternatively: Chorismate + L-Glutamine <=> Anthranilate + Pyruvate + L-Glutamate (R00986, EC 4.1.3.27). Catalysed by anthranilate synthase component I: GV66_21740; anthranilate synthase component II: GV66_21745.
2) Anthranilate <=> N-(5-Phospho-D-ribosyl)anthranilate. N-(5-Phospho-D-ribosyl)anthranilate + Diphosphate <=> Anthranilate + 5-Phospho-alpha-D-ribose 1-diphosphate (R01073, EC 2.4.2.18). Catalysed by anthranilate phosphoribosyltransferase: GV66_21750.
3) N-(5-Phospho-D-ribosyl)anthranilate <=> 1-(2-Carboxyphenylamino)-1-deoxy-D-ribulose 5-phosphate (R03509, EC 5.3.1.24). Catalysed by phosphoribosylanthranilate isomerase: GV66_21760.
4) 1-(2-Carboxyphenylamino)-1-deoxy-D-ribulose 5-phosphate <=> Indoleglycerol phosphate. 1-(2-Carboxyphenylamino)-1-deoxy-D-ribulose 5-phosphate <=> Indoleglycerol phosphate + CO2 + H2O (R03508, EC 4.1.1.48). Catalysed by indole-3-glycerol phosphate synthase: GV66_21755.
5) Indoleglycerol phosphate <=> L-Tryptophan. L-Serine + Indoleglycerol phosphate <=> L-Tryptophan + D-Glyceraldehyde 3-phosphate + H2O (R02722, EC 4.2.1.20). Catalysed by tryptophan synthase alpha chain: GV66_21765; tryptophan synthase beta chain: GV66_21735; tryptophan synthase beta chain: GV66_12825.

[Shikimate pathway, phosphoenolpyruvate + erythrose-4P => chorismate (module M00022, partly present)]
1) Phosphoenolpyruvate + D-Erythrose 4-phosphate => 2-Dehydro-3-deoxy-D-arabino-heptonate 7-phosphate. Reaction R01826. No gene is listed for this step.
2) 2-Dehydro-3-deoxy-D-arabino-heptonate 7-phosphate => 3-Dehydroquinate. 2-Dehydro-3-deoxy-D-arabino-heptonate 7-phosphate <=> 3-Dehydroquinate + Orthophosphate (R03083, EC 4.2.3.4). Catalysed by 3-dehydroquinate synthase: GV66_09775.
3) 3-Dehydroquinate <=> 3-Dehydroshikimate. 3-Dehydroquinate <=> 3-Dehydroshikimate + H2O (R03084, EC 4.2.1.10). Catalysed by 3-dehydroquinate dehydratase II: GV66_07540.
4) 3-Dehydroshikimate <=> Shikimate. Reaction R02413. No gene is listed for this step.
5) Shikimate => Shikimate 3-phosphate. ATP + Shikimate <=> ADP + Shikimate 3-phosphate (R02412, EC 2.7.1.71). Catalysed by shikimate kinase: GV66_04760.
6) Shikimate 3-phosphate <=> 5-O-(1-Carboxyvinyl)-3-phosphoshikimate. Phosphoenolpyruvate + Shikimate 3-phosphate <=> Orthophosphate + 5-O-(1-Carboxyvinyl)-3-phosphoshikimate (R03460, EC 2.5.1.19). Catalysed by 3-phosphoshikimate 1-carboxyvinyltransferase: GV66_09670.
7) 5-O-(1-Carboxyvinyl)-3-phosphoshikimate => Chorismate. 5-O-(1-Carboxyvinyl)-3-phosphoshikimate <=> Chorismate + Orthophosphate (R01714, EC 4.2.3.5). Catalysed by chorismate synthase: GV66_13555.

[Phenylalanine biosynthesis, chorismate => phenylpyruvate => phenylalanine (module M00024, partly present)]
1) Chorismate <=> Prephenate (R01715, EC 5.4.99.5). Catalysed by chorismate mutase: GV66_10630.
2) Prephenate => Phenylpyruvate. Prephenate <=> Phenylpyruvate + H2O + CO2 (R01373, EC 4.2.1.51). Catalysed by prephenate dehydratase: GV66_10640.
3) Phenylpyruvate <=> L-Phenylalanine. L-Phenylalanine + 2-Oxoglutarate <=> Phenylpyruvate + L-Glutamate (R00694, EC 2.6.1.1, 2.6.1.9). Catalysed by aspartate aminotransferase: GV66_00830, GV66_20595; histidinol-phosphate aminotransferase: GV66_12320.

[Further reactions]
* 3-(4-Hydroxyphenyl)pyruvate <=> L-Tyrosine. L-Tyrosine + 2-Oxoglutarate <=> 3-(4-Hydroxyphenyl)pyruvate + L-Glutamate (R00734, EC 2.6.1.1, 2.6.1.9). Catalysed by aspartate aminotransferase: GV66_00830, GV66_20595; histidinol-phosphate aminotransferase: GV66_12320.
* L-Arogenate => L-Phenylalanine. L-Arogenate <=> L-Phenylalanine + H2O + CO2 (R00691, EC 4.2.1.51). Catalysed by prephenate dehydratase: GV66_10640.
* Indoleglycerol phosphate <=> Indole. Indoleglycerol phosphate <=> Indole + D-Glyceraldehyde 3-phosphate (R02340, EC 4.2.1.20). Catalysed by tryptophan synthase alpha chain: GV66_21765; tryptophan synthase beta chain: GV66_21735; tryptophan synthase beta chain: GV66_12825.
* Indole => L-Tryptophan. L-Serine + Indole <=> L-Tryptophan + H2O (R00674, EC 4.2.1.20). Catalysed by tryptophan synthase alpha chain: GV66_21765; tryptophan synthase beta chain: GV66_21735; tryptophan synthase beta chain: GV66_12825.

[Modules complete in this genome]
* Tryptophan biosynthesis, chorismate => tryptophan (M00023)
